One subsystem of Gut microbiome atlas model msp_0488, a genome-scale metabolic model of Acidaminococcus massiliensis (metagenomic species pangenome msp_0488): 10 reactions.
The model file names no subsystems; reactions are grouped by the subsystem or pathway that their identifiers have in BiGG, VMH, KEGG or MetaCyc, so a group may be only a fragment of its pathway.

- NAD + D-Malate <-> NADH + CO2 + Pyruvate in the cytosol. (R)-Malate:NAD+ oxidoreductase (decarboxylating) (EC 1.1.1.83), no gene assigned.
- NAD + CoA + Butanal -> NADH + H+ + Butyryl-CoA in the cytosol. butyraldehyde:NAD+ oxidoreductase (CoA-acetylating) (EC 1.2.1.10, 1.2.1.57), no gene assigned.
- Phosphate + H+ + Butyryl-CoA <-> CoA + Butanoylphosphate in the cytosol. Butanoyl-CoA:orthophosphate butanoyltransferase (EC 2.3.1.19), no gene assigned.
- ADP + Butanoylphosphate -> ATP + H+ + Butyrate in the cytosol. ATP:butyrate 1-phosphotransferase (EC 2.7.2.7), no gene assigned.
- NADH + H+ + ACTN -> NAD + (S,S)-2,3-Butanediol in the cytosol. (S,S)-Butane-2,3-diol:NAD+ oxidoreductase (EC 1.1.1.76), no gene assigned.
- NADH + H+ + Butanal -> NAD + n-Butanol in the cytosol. rxn02527 (EC 1.1.1.-), no gene assigned.
- NADPH + H+ + Butanal <-> NADP + n-Butanol in the cytosol. rxn02528 (EC 1.1.1.-), no gene assigned.
- H2O + Glutaconyl-1-CoA <-> 2-Hydroxyglutaryl-CoA in the cytosol. rxn02768 (EC 4.2.1.-), no gene assigned.
- Acetyl-CoA + 2-Hydroxyglutarate <-> Acetate + 2-Hydroxyglutaryl-CoA in the cytosol. (E)-Glutaconate CoA-transferase (EC 2.8.3.12), no gene assigned.
- Acetyl-CoA + 4-Hydroxybutanoate <-> Acetate + 4-Hydroxybutyryl-CoA in the cytosol. acetyl-CoA: 4-hydroxybutanoate CoA transferase (EC 2.8.3.-), no gene assigned.

Subsystem: Butanoate metabolism